peptidoglycan recycling I in an organism or community that the file does not name
Subsystem of bin_006 (David-Lee86/min-com-choc), a genome-scale metabolic model of an organism or community that the file does not name. It holds 12 reactions and 33 genes.

1. N-acetylmuramic acid L-alanine amidase (RXN0-5225)
   GlcNAc-1,6-anhMurNAc-L-Ala-γ-D-Glu-DAP-D-Ala + H2O → N-acetyl-β-D-glucosamine-1,6-anhydro-N-acetyl-β-D-muramate + L-alanyl-γ-D-glutamyl-meso-2,6-diaminopimeloyl-D-alanine  (cytosol)
   Genes: (bin_006_contig30_170_424_-) or (bin_006_contig9_122401_122730_-) or (bin_006_contig9_121772_122371_-) or (bin_006_contig64_141937_143376_+) or (bin_006_contig33_281321_281902_+) or (bin_006_contig52_55131_55373_+) or (bin_006_contig64_341811_342389_+) or (bin_006_contig52_54682_55116_+) or (bin_006_contig52_54495_54656_+) or (bin_006_contig30_500_952_-)

2. RXN0-5226
   N-acetyl-β-D-glucosamine-1,6-anhydro-N-acetyl-β-D-muramate + H2O → N-acetyl-β-D-glucosamine + 1,6-anhydro-N-acetyl-β-muramate  (cytosol)
   Genes: (bin_006_contig33_175278_175781_+) or (bin_006_contig33_175924_176673_+) or (bin_006_contig33_174856_175245_+) or (bin_006_contig33_469342_470397_+) or (bin_006_contig33_176679_177449_+)

3. ATP:1,6-anhydro-N-acetyl-beta-muramate 6-phosphotransferase (RXN0-4621)
   1,6-anhydro-N-acetyl-β-muramate + ATP + H2O → H+ + N-acetyl-D-muramate 6-phosphate + ADP  (cytosol)
   Genes: bin_006_contig16_28567_29694_-

4. MurNAc-6-P etherase (RXN0-4641)
   N-acetyl-D-muramate 6-phosphate + H2O ⇌ N-acetyl-D-glucosamine 6-phosphate + (R)-lactate  (cytosol)
   Genes: bin_006_contig64_85267_86181_+

5. N-Acetyl-D-glucosamine-6-phosphate amidohydrolase (NAG6PDEACET-RXN)
   N-acetyl-D-glucosamine 6-phosphate + H2O → D-glucosamine 6-phosphate + acetate  (cytosol)
   Genes: (bin_006_contig33_166704_167045_-) or (bin_006_contig6_5536_5883_+) or (bin_006_contig6_5133_5312_+) or (bin_006_contig33_167051_167947_-)

6. D-Glucosamine 1-phosphate 1,6-phosphomutase (5.4.2.10-RXN)
   D-glucosamine 6-phosphate ⇌ α-D-glucosamine 1-phosphate  (cytosol)
   Genes: bin_006_contig63_113934_115268_+

7. Acetyl-CoA:D-glucosamine-1-phosphate N-acetyltransferase (2.3.1.157-RXN)
   acetyl-CoA + α-D-glucosamine 1-phosphate → N-acetyl-α-D-glucosamine 1-phosphate + CoA + H+  (cytosol)
   Genes: bin_006_contig61_25991_27361_+

8. UTP:N-acetyl-alpha-D-glucosamine-1-phosphate uridylyltransferase (NAG1P-URIDYLTRANS-RXN)
   UTP + N-acetyl-α-D-glucosamine 1-phosphate + H+ → UDP-N-acetyl-α-D-glucosamine + diphosphate  (cytosol)
   Genes: bin_006_contig61_25991_27361_+

9. Phosphoenolpyruvate:UDP-N-acetyl-D-glucosamine (UDPNACETYLGLUCOSAMENOLPYRTRANS-RXN)
   UDP-N-acetyl-α-D-glucosamine + phosphoenolpyruvate → UDP-N-acetyl-α-D-glucosamine-enolpyruvate + phosphate  (cytosol)
   Genes: bin_006_contig63_85215_86495_+

10. UDP-N-acetylmuramate:NADP+ oxidoreductase (UDPNACETYLMURAMATEDEHYDROG-RXN)
   H+ + NADPH + UDP-N-acetyl-α-D-glucosamine-enolpyruvate → NADP+ + UDP-N-acetyl-α-D-muramate  (cytosol)
   Genes: bin_006_contig47_35926_36411_-

11. RXN0-2361
   UDP-N-acetyl-α-D-muramate + L-alanyl-γ-D-glutamyl-meso-diaminopimelate + ATP → H+ + UDP-N-acetyl-α-D-muramoyl-L-alanyl-γ-D-glutamyl-meso-2,6-diaminopimelate + ADP + phosphate  (cytosol)
   Genes: (bin_006_contig64_172711_173544_+) or (bin_006_contig64_172236_172670_+)

12. L-lysyl-D-alanine carboxypeptidase (RXN0-5227)
   L-alanyl-γ-D-glutamyl-meso-2,6-diaminopimeloyl-D-alanine + H2O → L-alanyl-γ-D-glutamyl-meso-diaminopimelate + D-alanine  (cytosol)
   Genes: (bin_006_contig16_113163_113639_-) or (bin_006_contig16_60481_60681_-) or (bin_006_contig16_154558_155073_+) or (bin_006_contig16_155133_155498_+) or (bin_006_contig9_299432_299737_+) or (bin_006_contig16_112619_113155_-)